One subsystem of CD196 (qBioTurin/EpiCell_CDifficile), a genome-scale metabolic model of Clostridioides difficile CD196: 5 reactions and 10 genes.

- H+ + UTP + (2R,3R,4S,5R,6R)-3,4,5-trihydroxy-6-(hydroxymethyl)oxan-2-yl phosphate <-> Diphosphate + UDP-D-galactose(2-) in the cytosol. galactose-1-phosphate uridylyltransferase (EC 2.7.7.10, 2.7.7.64), encoded by 645462.11.peg.1262.
- UDPglucose <-> UDP-D-galactose(2-) in the cytosol. UDPglucose 4-epimerase (EC 5.1.3.2), encoded by 645462.11.peg.2711.
- H+ + UTP + D-Glucose 1-phosphate <-> Diphosphate + UDPglucose in the cytosol. UTP-glucose-1-phosphate uridylyltransferase, encoded by 645462.11.peg.3493 or 645462.11.peg.2712.
- NAD+ + Galactitol 1-phosphate <-> H+ + NADH + D-Tagatose 6-phosphate in the cytosol. Galactitol-1-phosphate dehydrogenase (EC 1.1.1.251, 1.1.1.), encoded by 645462.11.peg.469 or 645462.11.peg.2265 or 645462.11.peg.2303 or 645462.11.peg.2302.
- D-Tagatose 1,6-biphosphate <-> Glyceraldehyde 3-phosphate + Dihydroxyacetone phosphate in the cytosol. Tagatose-bisphosphate aldolase (EC 4.1.2.40), encoded by 645462.11.peg.3431 or 645462.11.peg.3033.

Genes: 645462.11.peg.1262, 645462.11.peg.3493, 645462.11.peg.2712, 645462.11.peg.469, 645462.11.peg.2265, 645462.11.peg.2303, 645462.11.peg.2302, 645462.11.peg.3431, 645462.11.peg.3033, 645462.11.peg.2711

Subsystem: Galactose metabolism